Cell wall biosynthesis in Turicibacter sp H121
Subsystem of AGORA2 Turicibacter sp H121, a genome-scale metabolic model of Turicibacter sp H121, version 2.01. It holds 60 reactions and 20 genes.

1. CDP-glycerol polyglycerophosphate glycerophosphotransferase
   N-Acetyl-beta-D-mannosaminyl-1,4-N-acetyl-D- glucosaminyldiphosphoundecaprenol + 45 CDPglycerol <=> 45 CMP + 45 H+ + Prenol-45n teichoic acid  (cytosol)
   MetaNetX MNXR28650

2. D-alanine-polyphosphoribitol ligase
   45 D-alanine + 45 ATP + Prenol-45n teichoic acid => 45 AMP + 45 H2O + 45 Diphosphate + Prenol-45n teichoic acid-alanine substituted  (cytosol)
   MetaNetX MNXR28649

3. Teichoic acid D-alanine substituted export
   Peptidoglycan polymer (n-1 subunits) + Prenol-45n teichoic acid-alanine substituted <=> glycerol teichoic acid (n=45), linked, D-ala substituted + Undecaprenyl phosphate  (cytosol)
   MetaNetX MNXR28654

4. UDP-N-acetylglucosamine:undecaprenylphosphate N-acetylglucosamine -1-phosphate transferase, EC 2.7.8.33
   UDP-N-acetyl-alpha-D-glucosamine(2-) + Undecaprenyl phosphate => UMP + Undecaprenyl diphospho N-acetyl-glucosamine  (cytosol)
   Genes: AT726_RS03180
   MetaNetX MNXR81467

5. Minor teichoic acid synthesis (n=30)
   H2O + 30 UDP-N-acetyl-D-galactosamine(2-) + 30 UDPglucose <=> minor teichoic acid (acetylgalactosamine glucose phosphate, n=30) + 30 UDP + 30 UMP  (cytosol)
   MetaNetX MNXR84311

6. phospho-N-acetylmuramoyl-pentapeptide-transferase (gamma-glutamate), EC 2.7.8.13
   UDP-N-acetylmuramoyl-L-alanyl-gamma-D-glutamyl-L-lysyl-D-alanyl-D-alanine + Undecaprenyl phosphate => Undecaprenyl-diphospho-N-acetylmuramoyl-L-alanyl-gamma-D-glutamyl-L-lysyl-D-alanyl-D-alanine + UMP  (cytosol)
   Genes: AT726_RS00640
   MetaNetX MNXR55822

7. UDP-N-acetylglucosamine-N-acetylmuramyl-(pentapeptide)pyrophosphoryl-undecaprenol N-acetylglucosamine transferase, EC 2.4.1.227
   Undecaprenyl-diphospho-N-acetylmuramoyl-L-alanyl-gamma-D-glutamyl-L-lysyl-D-alanyl-D-alanine + UDP-N-acetyl-alpha-D-glucosamine(2-) => H+ + Undecaprenyl-diphospho-N-acetylmuramoyl-(N-acetylglucosamine)-L-alanyl-gamma-D-glutamyl-L-lysyl-D-alanyl-D-alanine + UDP  (cytosol)
   Genes: AT726_RS00625
   MetaNetX MNXR55984

8. glutamine synthetase (uaaGgla), EC 6.3.1.2
   ATP + Ammonium + Undecaprenyl-diphospho-N-acetylmuramoyl-(N-acetylglucosamine)-L-alanyl-gamma-D-glutamyl-L-lysyl-D-alanyl-D-alanine => ADP + H+ + phosphate + Undecaprenyl-diphospho-N-acetylmuramoyl-(N-acetylglucosamine)-L-alanyl-D-isoglutaminyl-L-lysyl-D-alanyl-D-alanine  (cytosol)
   Genes: AT726_RS05000
   MetaNetX MNXR83020

9. phospho-N-acetylmuramoyl-pentapeptide-transferase (meso-2,6-diaminopimelate), EC 2.7.8.13
   Undecaprenyl phosphate + UDP-N-acetylmuramoyl-L-alanyl-D-glutamyl-meso-2,6-diaminopimeloyl-D-alanyl-D-alanine => Undecaprenyl-diphospho-N-acetylmuramoyl-L-alanyl-D-glutamyl-meso-2,6-diaminopimeloyl-D-alanyl-D-alanine + UMP  (cytosol)
   Genes: AT726_RS00640
   MetaNetX MNXR4101

10. UDP-N-acetylglucosamine-N-acetylmuramyl-(pentapeptide)pyrophosphoryl-undecaprenol N-acetylglucosamine transferase, EC 2.4.1.227
   UDP-N-acetyl-alpha-D-glucosamine(2-) + Undecaprenyl-diphospho-N-acetylmuramoyl-L-alanyl-D-glutamyl-meso-2,6-diaminopimeloyl-D-alanyl-D-alanine => H+ + Undecaprenyl-diphospho-N-acetylmuramoyl-(N-acetylglucosamine)-L-ala-D-glu-meso-2,6-diaminopimeloyl-D-ala-D-ala + UDP  (cytosol)
   Genes: AT726_RS00625
   MetaNetX MNXR55985

11. glutamine synthetase (uaagmda), EC 6.3.1.2
   ATP + Ammonium + Undecaprenyl-diphospho-N-acetylmuramoyl-(N-acetylglucosamine)-L-ala-D-glu-meso-2,6-diaminopimeloyl-D-ala-D-ala => ADP + H+ + phosphate + Undecaprenyl-diphospho-N-acetylmuramoyl-(N-acetylglucosamine)-L-alanyl-D-glutaminyl-meso-2,6-diaminopimeloyl-D-alanyl-D-alanine  (cytosol)
   Genes: AT726_RS05000
   MetaNetX MNXR83021

12. Peptidoglycan subunit synthesis
   Peptidoglycan polymer (n-1 subunits) + H+ + Undecaprenyl-diphospho-N-acetylmuramoyl-(N-acetylglucosamine)-L-ala-D-glu-meso-2,6-diaminopimeloyl-D-ala-D-ala => Peptidoglycan polymer (n subunits) + CO2 + Undecaprenyl diphosphate  (cytosol)
   Genes: AT726_RS09640 or AT726_RS04395
   MetaNetX MNXR67415

13. undecaprenyl-diphosphatase, EC 3.6.1.27
   H2O + Undecaprenyl diphosphate => H+ + phosphate + Undecaprenyl phosphate  (cytosol)
   Genes: AT726_RS04730 or AT726_RS05885
   MetaNetX MNXR55989

14. Teichoic acid glucose substituted export
   Peptidoglycan polymer (n-1 subunits) + Prenol-45n teichoic acid-glucose substituted <=> glycerol teichoic acid (n=45), linked, glucose substituted + Undecaprenyl phosphate  (cytosol)
   MetaNetX MNXR28653

15. Teichoic acid unsubstituted export
   Peptidoglycan polymer (n-1 subunits) + Prenol-45n teichoic acid <=> glycerol teichoic acid (n=45), linked, unsubstituted + Undecaprenyl phosphate  (cytosol)
   MetaNetX MNXR28652

16. Polyglycerol-phosphate alpha-glucosyltransferase
   Prenol-45n teichoic acid + 45 UDPglucose <=> 45 H+ + Prenol-45n teichoic acid-glucose substituted + 45 UDP  (cytosol)
   MetaNetX MNXR80491

17. glucosamine-1-phosphate N-acetyltransferase, EC 2.3.1.157
   Acetyl-CoA + D-Glucosamine 1-phosphate => N-Acetyl-D-glucosamine 1-phosphate + CoA + H+  (cytosol)
   Genes: AT726_RS05600 and AT726_RS05600
   MetaNetX MNXR2417

18. glutamine synthetase (uaaAgld), EC 6.3.1.2
   ATP + Ammonium + Undecaprenyl-diphospho-N-acetylmuramoyl-(N-acetylglucosamine)-L-alanyl-D-glutamyl-L-lysyl-D-alanyl-D-alanine => ADP + H+ + phosphate + Undecaprenyl-diphospho-N-acetylmuramoyl-(N-acetylglucosamine)-L-alanyl-D-glutaminyl-L-lysyl-D-alanyl-D-alanine  (cytosol)
   Genes: AT726_RS05000
   MetaNetX MNXR83019

19. Hexadecanoyl(palmitoyl)-glycerol-3-phosphate O-acyltransferase
   Glycerol 3-phosphate + fa6coa,Iso-C16:0 CoA Isohexadecanoyl-CoA <=> 1-hexadecanoyl-sn-glycerol 3-phosphate + CoA  (cytosol)
   Genes: AT726_RS01410 and AT726_RS09755
   MetaNetX MNXR80496

20. isoheptadecanoyl-UDP-glucosyltransferase (monoglucosyl)
   1,2-Diisoheptadecanoyl-sn-glycerol + UDPglucose <=> H+ + Monoglucosyl-1,2 diisoheptadecanoylglycerol + UDP  (cytosol)
   Genes: AT726_RS09425 or AT726_RS07565
   MetaNetX MNXR80528

21. isoheptadecanoyl-UDP-glucosyltransferase (diglucosyl)
   Monoglucosyl-1,2 diisoheptadecanoylglycerol + UDPglucose <=> Diglucosyl-1,2 diisoheptadecanoylglycerol + H+ + UDP  (cytosol)
   Genes: AT726_RS07565 or AT726_RS09425
   MetaNetX MNXR80519

22. isoheptadecanoyl-lipoteichoic acid synthesis (n=24), linked, unsubstituted, EC 2.7.8.12
   24 CDPglycerol + Diglucosyl-1,2 diisoheptadecanoylglycerol <=> 24 CMP + 24 H+ + Isoheptadecanoyllipoteichoic acid (n=24), linked, unsubstituted  (cytosol)
   MetaNetX MNXR28749

23. Isoheptadecanoyl-lipoteichoic acid synthesis n=24 linked glucose substituted
   Isoheptadecanoyllipoteichoic acid (n=24), linked, unsubstituted + 24 UDPglucose <=> 24 H+ + Isoheptadecanoyllipoteichoic acid (n=24), linked, glucose substituted + 24 UDP  (cytosol)
   MetaNetX MNXR80537

24. Isoheptadecanoyl-lipoteichoic acid synthesis n=24 unlinked D-alanine substituted
   24 D-alanine + 24 ATP + Isoheptadecanoyllipoteichoic acid (n=24), linked, unsubstituted => 24 AMP + 24 H2O + Isoheptadecanoyllipoteichoic acid (n=24), linked, D-alanine substituted + 24 Diphosphate  (cytosol)
   MetaNetX MNXR28776

25. isoheptadecanoyl-lipoteichoic acid synthesis (n=24), linked, N-acetylglucosamine substituted, EC 2.7.8.-
   Isoheptadecanoyllipoteichoic acid (n=24), linked, unsubstituted + 24 UDP-N-acetyl-alpha-D-glucosamine(2-) <=> 24 H+ + Isoheptadecanoyllipoteichoic acid (n=24), linked, N-acetyl-D-glucosamine + 24 UDP  (cytosol)
   Genes: AT726_RS03180
   MetaNetX MNXR67457

26. isopentadecanoyl-UDP-glucosyltransferase (monoglucosyl)
   1,2-Diisopentadecanoyl-sn-glycerol + UDPglucose <=> H+ + Monoglucosyl-1,2 diisopentadecanoylglycerol + UDP  (cytosol)
   Genes: AT726_RS07565 or AT726_RS09425
   MetaNetX MNXR80531

27. isopentadecanoyl-UDP-glucosyltransferase (diglucosyl)
   Monoglucosyl-1,2 diisopentadecanoylglycerol + UDPglucose <=> Diglucosyl-1,2 diisopentadecanoylglycerol + H+ + UDP  (cytosol)
   Genes: AT726_RS09425 or AT726_RS07565
   MetaNetX MNXR80522

28. isotetradecanoyl-UDP-glucosyltransferase (monoglucosyl)
   1,2-Diisotetradecanoyl-sn-glycerol + UDPglucose <=> H+ + Monoglucosyl-1,2 diisotetradecanoylglycerol + UDP  (cytosol)
   Genes: AT726_RS07565 or AT726_RS09425
   MetaNetX MNXR80530

29. isotetradecanoyl-UDP-glucosyltransferase (diglucosyl)
   Monoglucosyl-1,2 diisotetradecanoylglycerol + UDPglucose <=> Diglucosyl-1,2 diisotetradecanoylglycerol + H+ + UDP  (cytosol)
   Genes: AT726_RS09425 or AT726_RS07565
   MetaNetX MNXR80521

30. isohexadecanoyl-UDP-glucosyltransferase (monoglucosyl)
   1,2-Diisohexadecanoyl-sn-glycerol + UDPglucose <=> H+ + Monoglucosyl-1,2 diisohexadecanoylglycerol + UDP  (cytosol)
   Genes: AT726_RS07565 or AT726_RS09425
   MetaNetX MNXR80533

31. isohexadecanoyl-UDP-glucosyltransferase (diglucosyl)
   Monoglucosyl-1,2 diisohexadecanoylglycerol + UDPglucose <=> Diglucosyl-1,2 diisohexadecanoylglycerol + H+ + UDP  (cytosol)
   Genes: AT726_RS07565 or AT726_RS09425
   MetaNetX MNXR80524

32. Myristoyl-UDP-glucosyltransferase monoglucosyl
   1,2-Diacyl-sn-glycerol (ditetradecanoyl, n-C14:0) + UDPglucose <=> H+ + Monoglucosyl-1,2 dimyristoylglycerol + UDP  (cytosol)
   Genes: AT726_RS09425 or AT726_RS07565
   MetaNetX MNXR80526

33. Myristoyl-UDP-glucosyltransferase diglucosyl
   Monoglucosyl-1,2 dimyristoylglycerol + UDPglucose <=> Diglucosyl-1,2 dimyristoylglycerol + H+ + UDP  (cytosol)
   Genes: AT726_RS09425 or AT726_RS07565
   MetaNetX MNXR80517

34. phosphoglucosamine mutase, EC 5.4.2.10
   D-Glucosamine 1-phosphate <=> D-Glucosamine 6-phosphate  (cytosol)
   Genes: AT726_RS06845
   MetaNetX MNXR4183

35. Palmitoyl-UDP-glucosyltransferase monoglucosyl
   1,2-Diacyl-sn-glycerol (dihexadecanoyl, n-C16:0) + UDPglucose <=> H+ + Monoglucosyl-1,2 dipalmitoylglycerol + UDP  (cytosol)
   Genes: AT726_RS07565 or AT726_RS09425
   MetaNetX MNXR80525

36. Palmitoyl-UDP-glucosyltransferase diglucosyl
   Monoglucosyl-1,2 dipalmitoylglycerol + UDPglucose <=> Diglucosyl-1,2 dipalmitoylglycerol + H+ + UDP  (cytosol)
   Genes: AT726_RS09425 or AT726_RS07565
   MetaNetX MNXR80516

37. Stearoyl-glycerol-3-phosphate O-acyltransferase
   Glycerol 3-phosphate + Stearoyl-CoA (n-C18:0CoA) => 1-octadecanoyl-sn-glycerol 3-phosphate + CoA  (cytosol)
   Genes: AT726_RS09755 and AT726_RS01410
   MetaNetX MNXR92341

38. Stearoyl-UDP-glucosyltransferase monoglucosyl
   1,2-Diacyl-sn-glycerol (dioctadecanoyl, n-C18:0) + UDPglucose => H+ + Monoglucosyl-1,2 distearoylglycerol + UDP  (cytosol)
   Genes: AT726_RS07565 or AT726_RS09425
   MetaNetX MNXR94335

39. Stearoyl-UDP-glucosyltransferase diglucosyl
   Monoglucosyl-1,2 distearoylglycerol + UDPglucose => Diglucosyl-1,2 distearoylglycerol + H+ + UDP  (cytosol)
   Genes: AT726_RS07565 or AT726_RS09425
   MetaNetX MNXR80518

40. stearoyl-lipoteichoic acid synthesis (n=24), linked, unsubstituted, EC 2.7.8.12
   24 CDPglycerol + Diglucosyl-1,2 distearoylglycerol <=> 24 CMP + 24 H+ + Stearoyllipoteichoic acid (n=24), linked, unsubstituted  (cytosol)
   MetaNetX MNXR28748

41. Stearoyl-lipoteichoic acsd synthesis n=24 linked glucose substituted
   Stearoyllipoteichoic acid (n=24), linked, unsubstituted + 24 UDPglucose <=> 24 H+ + Stearoyllipoteichoic acid (n=24), linked, glucose substituted + 24 UDP  (cytosol)
   MetaNetX MNXR80536

42. Stearoyl-lipoteichoic acid synthesis n=24 unlinked D-alanine substituted
   24 D-alanine + 24 ATP + Stearoyllipoteichoic acid (n=24), linked, unsubstituted => 24 AMP + 24 H2O + 24 Diphosphate + Stearoyllipoteichoic acid (n=24), linked, D-alanine substituted  (cytosol)
   MetaNetX MNXR28775

43. stearoyl-lipoteichoic acid synthesis (n=24), linked, N-acetylglucosamine substituted, EC 2.7.8.-
   Stearoyllipoteichoic acid (n=24), linked, unsubstituted + 24 UDP-N-acetyl-alpha-D-glucosamine(2-) <=> 24 H+ + Stearoyllipoteichoic acid (n=24), linked, N-acetyl-D-glucosamine + 24 UDP  (cytosol)
   Genes: AT726_RS03180
   MetaNetX MNXR67456

44. Tetradecanoyl-CoA(myristoyl)-glycerol-3-phosphate O-acyltransferase
   Glycerol 3-phosphate + Tetradecanoyl-CoA (n-C14:0CoA) <=> 1-tetradecanoyl-sn-glycerol 3-phosphate + CoA  (cytosol)
   Genes: AT726_RS01410 and AT726_RS09755
   MetaNetX MNXR28660

45. anteisoheptadecanoyl-lipoteichoic acid synthesis (n=24), linked, unsubstituted, EC 2.7.8.12
   24 CDPglycerol + Diglucosyl-1,2 dianteisoheptadecanoylglycerol <=> Anteisoheptadecanoyllipoteichoic acid (n=24), linked, unsubstituted + 24 CMP + 24 H+  (cytosol)
   MetaNetX MNXR28750

46. Anteisoheptadecanoyl-lipoteichoic acid synthesis n=24 linked glucose substituted
   Anteisoheptadecanoyllipoteichoic acid (n=24), linked, unsubstituted + 24 UDPglucose <=> Anteisoheptadecanoyllipoteichoic acid (n=24), linked, glucose substituted + 24 H+ + 24 UDP  (cytosol)
   MetaNetX MNXR80538

47. Anteisoheptadecanoyl-lipoteichoic acid synthesis n=24 unlinked D-alanine substituted
   Anteisoheptadecanoyllipoteichoic acid (n=24), linked, unsubstituted + 24 D-alanine + 24 ATP => Anteisoheptadecanoyllipoteichoic acid (n=24), linked, D-alanine substituted + 24 AMP + 24 H2O + 24 Diphosphate  (cytosol)
   MetaNetX MNXR28777

48. anteisoheptadecanoyl-lipoteichoic acid synthesis (n=24), linked, N-acetylglucosamine substituted, EC 2.7.8.-
   Anteisoheptadecanoyllipoteichoic acid (n=24), linked, unsubstituted + 24 UDP-N-acetyl-alpha-D-glucosamine(2-) <=> Anteisoheptadecanoyllipoteichoic acid (n=24), linked, N-acetyl-D-glucosamine + 24 H+ + 24 UDP  (cytosol)
   Genes: AT726_RS03180
   MetaNetX MNXR67458

49. myristoyl-lipoteichoic acid synthesis (n=24), linked, N-acetylglucosamine substituted, EC 2.7.8.-
   Myristoyllipoteichoic acid (n=24), linked, unsubstituted + 24 UDP-N-acetyl-alpha-D-glucosamine(2-) <=> 24 H+ + Myristoyllipoteichoic acid (n=24), linked, N-acetyl-D-glucosamine + 24 UDP  (cytosol)
   Genes: AT726_RS03180
   MetaNetX MNXR67455

50. palmitoyl-lipoteichoic acid synthesis (n=24), linked, N-acetylglucosamine substituted, EC 2.7.8.-
   Palmitoyllipoteichoic acid (n=24), linked, unsubstituted + 24 UDP-N-acetyl-alpha-D-glucosamine(2-) <=> 24 H+ + Palmitoyllipoteichoic acid (n=24), linked, N-acetyl-D-glucosamine + 24 UDP  (cytosol)
   Genes: AT726_RS03180
   MetaNetX MNXR67454

51. anteisopentadecanoyl-lipoteichoic acid synthesis (n=24), linked, N-acetylglucosamine substituted, EC 2.7.8.-
   Anteisopentadecanoyllipoteichoic acid (n=24), linked, unsubstituted + 24 UDP-N-acetyl-alpha-D-glucosamine(2-) <=> Anteisopentadecanoyllipoteichoic acid (n=24), linked, N-acetyl-D-glucosamine + 24 H+ + 24 UDP  (cytosol)
   Genes: AT726_RS03180
   MetaNetX MNXR67461

52. isotetradecanoyl-lipoteichoic acid synthesis (n=24), linked, N-acetylglucosamine substituted, EC 2.7.8.-
   Isotetradecanoyllipoteichoic acid (n=24), linked, unsubstituted + 24 UDP-N-acetyl-alpha-D-glucosamine(2-) <=> 24 H+ + Isotetradecanoyllipoteichoic acid (n=24), linked, N-acetyl-D-glucosamine + 24 UDP  (cytosol)
   Genes: AT726_RS03180
   MetaNetX MNXR67459

53. isopentadecanoyl-lipoteichoic acid synthesis (n=24), linked, N-acetylglucosamine substituted, EC 2.7.8.-
   Isopentadecanoyllipoteichoic acid (n=24), linked, unsubstituted + 24 UDP-N-acetyl-alpha-D-glucosamine(2-) <=> 24 H+ + Isopentadecanoyllipoteichoic acid (n=24), linked, N-acetyl-D-glucosamine + 24 UDP  (cytosol)
   Genes: AT726_RS03180
   MetaNetX MNXR67460

54. isohexadecanoyl-lipoteichoic acid synthesis (n=24), linked, N-acetylglucosamine substituted, EC 2.7.8.-
   Isohexadecanoyllipoteichoic acid (n=24), linked, unsubstituted + 24 UDP-N-acetyl-alpha-D-glucosamine(2-) <=> 24 H+ + Isohexadecanoyllipoteichoic acid (n=24), linked, N-acetyl-D-glucosamine + 24 UDP  (cytosol)
   Genes: AT726_RS03180
   MetaNetX MNXR67462

55. UDP-N-acetylenolpyruvoylglucosamine reductase, EC 1.1.1.158
   H+ + NADPH + UDP-N-acetyl-3-O-(1-carboxyvinyl)-D-glucosamine => NADP+ + UDP-N-acetylmuramate  (cytosol)
   Genes: AT726_RS00620
   MetaNetX MNXR55988

56. UDP-N-acetylmuramoyl-L-alanine synthetase, EC 6.3.2.8
   L-alanine + ATP + UDP-N-acetylmuramate => ADP + H+ + phosphate + UDP-N-acetylmuramoyl-L-alanine  (cytosol)
   Genes: AT726_RS10465
   MetaNetX MNXR55986

57. UDP-N-acetylmuramoyl-L-alanyl-D-glutamate synthetase, EC 6.3.2.9
   ATP + D-Glutamate + UDP-N-acetylmuramoyl-L-alanine => ADP + H+ + phosphate + UDP-N-acetylmuramoyl-L-alanyl-D-glutamate  (cytosol)
   Genes: AT726_RS00635
   MetaNetX MNXR5205

58. UDP-N-acetylmuramoyl-L-alanyl-D-glutamyl-meso-2,6-diaminopimelate synthetase, EC 6.3.2.13
   meso-2,6-Diaminoheptanedioate + ATP + UDP-N-acetylmuramoyl-L-alanyl-D-glutamate => ADP + H+ + phosphate + UDP-N-acetylmuramoyl-L-alanyl-D-gamma-glutamyl-meso-2,6-diaminopimelate  (cytosol)
   Genes: AT726_RS00455 or AT726_RS00645
   MetaNetX MNXR5186

59. UDP-N-acetylmuramoyl-L-alanyl-D-glutamyl-meso-2,6-diaminopimeloyl-D-alanyl-D-alanine synthetase, EC 6.3.2.15
   D-Alanyl-D-alanine + ATP + UDP-N-acetylmuramoyl-L-alanyl-D-gamma-glutamyl-meso-2,6-diaminopimelate => ADP + H+ + phosphate + UDP-N-acetylmuramoyl-L-alanyl-D-glutamyl-meso-2,6-diaminopimeloyl-D-alanyl-D-alanine  (cytosol)
   MetaNetX MNXR5251

60. Undecaprenyl diphosphate synthase, EC 2.5.1.31
   Farnesyl diphosphate + 8 Isopentenyl diphosphate => 8 Diphosphate + Undecaprenyl diphosphate  (cytosol)
   Genes: AT726_RS00870
   MetaNetX MNXR55990